Fructose and mannose metabolism in Streptococcus pneumoniae NP141
Subsystem of AGORA2 Streptococcus pneumoniae NP141, a genome-scale metabolic model of Streptococcus pneumoniae NP141, version 2.01. It holds 6 reactions and 7 genes.

1. D-Fructose 1-Phosphate D-Glyceraldehyde-3-Phosphate-Lyase (FBA2), EC 4.1.2.13
   D-Fructose 1-phosphate <-> Dihydroxyacetone phosphate + D-Glyceraldehyde  (cytosol)
   Genes: CN74_RS07395
   Rhea 30854; KEGG R02568; MetaNetX MNXR99460

2. L-fucose isomerase (FCI), EC 5.3.1.25
   L-fucose <-> L-fuculose  (cytosol)
   Genes: CN74_RS13015
   MetaNetX MNXR2192

3. L-fuculokinase (FCLK), EC 2.7.1.51
   ATP + L-fuculose -> ADP + L-Fuculose 1-phosphate + proton  (cytosol)
   Genes: CN74_RS13065
   MetaNetX MNXR2193

4. Hexokinase (D-Fructose:ATP) (HEX7), EC 2.7.1.1, 2.7.1.4
   ATP + D-Fructose -> ADP + D-Fructose 6-phosphate + proton  (cytosol)
   Genes: CN74_RS11080
   KEGG R00867; MetaNetX MNXR100614

5. Mannose-6-Phosphate Isomerase (MAN6PI), EC 5.3.1.8
   D-Mannose 6-phosphate <-> D-Fructose 6-phosphate  (cytosol)
   Genes: CN74_RS06830
   KEGG R01819; MetaNetX MNXR101382

6. Alpha-galactosidase (EC 3.2.1.22) (MANA4)
   Water + mannotriose (beta-1,4) <-> D-Galactose + Melibiose  (cytosol)
   Genes: CN74_RS13035 or CN74_RS11880
   MetaNetX MNXR79744